Transport reactions in Homo sapiens (part 13 of 20)
Subsystem of blankName (QuantitativeBiology/ai-hackathon-humangem), a genome-scale metabolic model of Homo sapiens. It holds 4157 reactions and 563 genes.

2537. MAR00326
   tricosanoic acid [extracellular] -> tricosanoic acid [cytosol]
   Genes: SLC27A6 or FABP3 or SLC27A1 or CD36 or SLC27A3 or FABP2 or FABP1 or FABP7 or FABP5 or SLC27A4 or FABP6 or FABP4 or FABP12 or FABP9

2538. MAR09795
   tridecylic acid [lysosome] -> tridecylic acid [cytosol]

2539. MAR00194
   ATP [cytosol] + H2O [cytosol] + tridecylic acid [cytosol] -> ADP [cytosol] + H+ [cytosol] + Pi [cytosol] + tridecylic acid [extracellular]
   Genes: ABCA1

2540. MAR00191
   tridecylic acid [extracellular] -> tridecylic acid [cytosol]
   Genes: SLC27A6 or FABP3 or SLC27A1 or CD36 or SLC27A3 or FABP2 or FABP1 or FABP7 or FABP5 or SLC27A4 or FABP6 or FABP4 or FABP12 or FABP9

2541. MAR09796
   ximenic acid [lysosome] -> ximenic acid [cytosol]

2542. MAR00347
   ATP [cytosol] + H2O [cytosol] + ximenic acid [cytosol] -> ADP [cytosol] + H+ [cytosol] + Pi [cytosol] + ximenic acid [extracellular]
   Genes: ABCA1

2543. MAR00344
   ximenic acid [extracellular] -> ximenic acid [cytosol]
   Genes: SLC27A6 or FABP3 or SLC27A1 or CD36 or SLC27A3 or FABP2 or FABP1 or FABP7 or FABP5 or SLC27A4 or FABP6 or FABP4 or FABP12 or FABP9

2544. MAR00652
   CDP-ethanolamine [cytosol] <-> CDP-ethanolamine [Golgi apparatus]

2545. MAR00717
   CMP [cytosol] <-> CMP [Golgi apparatus]

2546. MAR00731
   ceramide pool [cytosol] -> ceramide pool [Golgi apparatus]
   Genes: CERT1

2547. MAR00732
   CoA [cytosol] <-> CoA [Golgi apparatus]

2548. MAR04892
   H2O [cytosol] <-> H2O [Golgi apparatus]

2549. MAR04902
   O2 [cytosol] <-> O2 [Golgi apparatus]

2550. MAR04955
   disialyl-T antigen [Golgi apparatus] -> disialyl-T antigen [cytosol]

2551. MAR07173
   disialyl-T antigen [cytosol] <-> disialyl-T antigen [extracellular]

2552. MAR06577
   PI pool [cytosol] <-> PI pool [Golgi apparatus]

2553. MAR06578
   ATP [cytosol] <-> ATP [Golgi apparatus]
   Genes: ARCN1 or COPE or COPB1 or COPG2 or COPG1 or COPB2

2554. MAR07201
   Xyl-L-Ser-[protein] [endoplasmic reticulum] -> Xyl-L-Ser-[protein] [Golgi apparatus]

2555. MAR07431
   [protein]-L-serine [cytosol] <-> [protein]-L-serine [Golgi apparatus]

2556. MAR07435
   UDP-N-acetylglucosamine [cytosol] -> UDP-N-acetylglucosamine [Golgi apparatus]

2557. MAR07437
   sialyl-Tn antigen [Golgi apparatus] -> sialyl-Tn antigen [cytosol]

2558. MAR07184
   sialyl-Tn antigen [cytosol] <-> sialyl-Tn antigen [extracellular]

2559. MAR07693
   CMP [Golgi apparatus] + CMP-N-acetylneuraminate [cytosol] <-> CMP [cytosol] + CMP-N-acetylneuraminate [Golgi apparatus]
   Genes: SLC35A1

2560. MAR07694
   H+ [cytosol] + K+ [Golgi apparatus] <-> H+ [Golgi apparatus] + K+ [cytosol]
   Genes: SLC9A7 or SLC9A8

2561. MAR07695
   H+ [cytosol] + Na+ [Golgi apparatus] <-> H+ [Golgi apparatus] + Na+ [cytosol]
   Genes: SLC9A7 or SLC9A8

2562. MAR07740
   PAPS [cytosol] <-> PAPS [Golgi apparatus]
   Genes: SLC35B2

2563. MAR07743
   GDP [cytosol] + H+ [cytosol] <-> GDP [Golgi apparatus] + H+ [Golgi apparatus]
   Genes: KPNA6 or XPO7 or XPO6

2564. MAR07793
   H+ [cytosol] <-> H+ [Golgi apparatus]

2565. MAR08084
   cGMP [cytosol] <-> cGMP [Golgi apparatus]

2566. MAR08086
   cAMP [cytosol] <-> cAMP [Golgi apparatus]

2567. MAR08153
   gal-glcnac-gal-globoside [cytosol] <-> gal-glcnac-gal-globoside [Golgi apparatus]

2568. MAR08157
   sialyl(1,3)-sialyl(2,6)-galactosylgloboside [cytosol] <-> sialyl(1,3)-sialyl(2,6)-galactosylgloboside [Golgi apparatus]

2569. MAR08160
   sialyl(2,3)-sialyl(2,6)-galactosylgloboside [cytosol] <-> sialyl(2,3)-sialyl(2,6)-galactosylgloboside [Golgi apparatus]

2570. MAR08163
   disialylgalactosylgloboside [cytosol] <-> disialylgalactosylgloboside [Golgi apparatus]

2571. MAR08195
   beta-GalNAc-globoside [cytosol] <-> beta-GalNAc-globoside [Golgi apparatus]

2572. MAR08199
   alpha-GalNAc-globoside [cytosol] <-> alpha-GalNAc-globoside [Golgi apparatus]

2573. MAR08205
   D-galactosyl-N-acylsphingosine [cytosol] <-> D-galactosyl-N-acylsphingosine [Golgi apparatus]

2574. MAR08207
   sulfatide galactocerebroside [cytosol] <-> sulfatide galactocerebroside [Golgi apparatus]

2575. MAR08213
   digalactosylceramidesulfate [cytosol] <-> digalactosylceramidesulfate [Golgi apparatus]

2576. MAR08215
   digalactosylceramide [cytosol] <-> digalactosylceramide [Golgi apparatus]

2577. MAR08222
   fucosyl-galactosylgloboside [cytosol] <-> fucosyl-galactosylgloboside [Golgi apparatus]

2578. MAR08230
   9-O-acetylated-GD3 [cytosol] <-> 9-O-acetylated-GD3 [Golgi apparatus]

2579. MAR08232
   9-O-acetylated-GT3 [cytosol] <-> 9-O-acetylated-GT3 [Golgi apparatus]

2580. MAR08241
   SM pool [cytosol] <-> SM pool [Golgi apparatus]

2581. Vesicle Transport of Sphingomyelin from Golgi to Extracellular (MAR12084)
   SM pool [Golgi apparatus] -> SM pool [extracellular]

2582. Endocytosis of Sphingomyelin (MAR12085)
   ATP [lysosome] + H2O [lysosome] + SM pool [extracellular] -> ADP [lysosome] + H+ [lysosome] + Pi [lysosome] + SM pool [lysosome]

2583. MAR08252
   galgalgalthcrm heparan sulfate [cytosol] <-> galgalgalthcrm heparan sulfate [Golgi apparatus]

2584. MAR08265
   fucacgalfucgalacglcgalgluside heparan sulfate [cytosol] <-> fucacgalfucgalacglcgalgluside heparan sulfate [Golgi apparatus]

2585. MAR08269
   fucgalfucgalacglcgalgluside heparan sulfate [cytosol] <-> fucgalfucgalacglcgalgluside heparan sulfate [Golgi apparatus]

2586. MAR08272
   glycolipid [cytosol] <-> glycolipid [Golgi apparatus]

2587. MAR08282
   galfuc12gal14acglcgalgluside heparan sulfate [cytosol] <-> galfuc12gal14acglcgalgluside heparan sulfate [Golgi apparatus]

2588. MAR08289
   type III A glycolipid [cytosol] <-> type III A glycolipid [Golgi apparatus]

2589. MAR08296
   type IIIAb [cytosol] <-> type IIIAb [Golgi apparatus]

2590. MAR08299
   galfucgalacglcgal14acglcgalgluside heparan sulfate [cytosol] <-> galfucgalacglcgal14acglcgalgluside heparan sulfate [Golgi apparatus]

2591. Blood Group Intracellular Transport (MAR01340), EC 3.2.1.23
   galfucgalacglcgal14acglcgalgluside heparan sulfate [Golgi apparatus] <-> G00083 [cytosol]

2592. MAR09646
   G00083 [cytosol] <-> G00083 [extracellular]

2593. MAR08303
   galgalfucfucgalacglcgalacglcgal14acglcgalgluside heparan sulfate [cytosol] <-> galgalfucfucgalacglcgalacglcgal14acglcgalgluside heparan sulfate [Golgi apparatus]

2594. MAR08310
   fucfucfucgalacglc13galacglcgal14acglcgalgluside heparan sulfate [cytosol] <-> fucfucfucgalacglc13galacglcgal14acglcgalgluside heparan sulfate [Golgi apparatus]

2595. MAR08312
   fucfuc132galacglcgal14acglcgalgluside heparan sulfate [cytosol] <-> fucfuc132galacglcgal14acglcgalgluside heparan sulfate [Golgi apparatus]

2596. MAR08314
   fucfucfucgalacglcgal14acglcgalgluside heparan sulfate [cytosol] <-> fucfucfucgalacglcgal14acglcgalgluside heparan sulfate [Golgi apparatus]

2597. MAR08320
   IV3Neu5Ac,III4Fuc-Lc4Cer [cytosol] <-> IV3Neu5Ac,III4Fuc-Lc4Cer [Golgi apparatus]

2598. MAR08323
   lacto-N-fucopentaosyl-III-ceramide [cytosol] <-> lacto-N-fucopentaosyl-III-ceramide [Golgi apparatus]

2599. MAR08328
   3,8-LD1 [cytosol] <-> 3,8-LD1 [Golgi apparatus]

2600. MAR08335
   III3Fuc-nLc6Cer [cytosol] <-> III3Fuc-nLc6Cer [Golgi apparatus]

2601. MAR08338
   VI3NeuAc-nLc6Cer [cytosol] <-> VI3NeuAc-nLc6Cer [Golgi apparatus]

2602. MAR08673
   CO2 [cytosol] <-> CO2 [Golgi apparatus]

2603. MAR08793
   PAP [Golgi apparatus] -> PAP [cytosol]

2604. MAR08834
   Pi [Golgi apparatus] -> Pi [cytosol]

2605. MAR08856
   UDP-galactose [cytosol] -> UDP-galactose [Golgi apparatus]

2606. MAR08874
   IV3NeuAc,III3Fuc-nLc4Cer [cytosol] <-> IV3NeuAc,III3Fuc-nLc4Cer [Golgi apparatus]

2607. MAR08880
   GD1beta [cytosol] <-> GD1beta [Golgi apparatus]

2608. MAR08882
   GD1c [cytosol] <-> GD1c [Golgi apparatus]

2609. MAR08895
   GP1calpha [cytosol] <-> GP1calpha [Golgi apparatus]

2610. MAR08897
   GP1c [cytosol] <-> GP1c [Golgi apparatus]

2611. MAR08900
   GQ1balpha [cytosol] <-> GQ1balpha [Golgi apparatus]

2612. MAR08902
   GQ1b [cytosol] <-> GQ1b [Golgi apparatus]

2613. MAR08904
   GT1a [cytosol] <-> GT1a [Golgi apparatus]

2614. MAR08920
   mannose [Golgi apparatus] -> mannose [cytosol]

2615. MAR09664
   1,2-diacylglycerol-LD-TAG pool [Golgi apparatus] -> 1,2-diacylglycerol-LD-TAG pool [cytosol]

2616. MAR09665
   AMP [Golgi apparatus] <-> AMP [cytosol]

2617. MAR09666
   phosphatidate-LD-PC pool [Golgi apparatus] -> phosphatidate-LD-PC pool [cytosol]

2618. phosphatidate-LD-PC pool transport(Cytosol to Mitochondria) (MAR10052)
   phosphatidate-LD-PC pool [cytosol] <-> phosphatidate-LD-PC pool [mitochondria]

2619. MAR09667
   n5m2masn [Golgi apparatus] <-> n5m2masn [cytosol]

2620. MAR09648
   n5m2masn [cytosol] <-> n5m2masn [extracellular]

2621. MAR09668
   glcnac-alpha-1,4-core 2 [Golgi apparatus] <-> glcnac-alpha-1,4-core 2 [cytosol]

2622. MAR09655
   glcnac-alpha-1,4-core 2 [cytosol] <-> glcnac-alpha-1,4-core 2 [extracellular]

2623. MAR09669
   core 5 [Golgi apparatus] <-> core 5 [cytosol]

2624. MAR09660
   core 5 [cytosol] <-> core 5 [extracellular]

2625. MAR09670
   core 7 [Golgi apparatus] <-> core 7 [cytosol]

2626. MAR09661
   core 7 [cytosol] <-> core 7 [extracellular]

2627. MAR09671
   core 8 [Golgi apparatus] <-> core 8 [cytosol]

2628. MAR09662
   core 8 [cytosol] <-> core 8 [extracellular]

2629. MAR07182
   G00032 [Golgi apparatus] -> G00032 [extracellular]

2630. MAR07330
   G00022 [Golgi apparatus] -> G00022 [extracellular]

2631. MAR04313
   D-glucitol [cytosol] <-> D-glucitol [Golgi apparatus]
   Genes: ARCN1 or COPE or COPB1 or COPG2 or COPG1 or COPB2

2632. MAR07307
   (alpha-D-mannosyl)8-beta-D-mannosyl-diacetylchitobiosyl-L-asparagine (protein) [endoplasmic reticulum] -> (alpha-D-mannosyl)8-beta-D-mannosyl-diacetylchitobiosyl-L-asparagine (protein) [Golgi apparatus]

2633. MAR01809
   5beta-cholestan-3alpha,7alpha,12alpha-triol [cytosol] <-> 5beta-cholestan-3alpha,7alpha,12alpha-triol [endoplasmic reticulum]

2634. MAR00730
   ceramide pool [cytosol] <-> ceramide pool [endoplasmic reticulum]
   Genes: CERT1 or VAPB or CSNK1G2 or PPM1L or PRKD1
   Evidence: PMID 10856719

2635. MAR00768
   glucosylceramide pool [cytosol] -> glucosylceramide pool [endoplasmic reticulum]
   Genes: CERT1
   Evidence: PMID 10856719

2636. MAR00966
   5(S)-HETE [cytosol] -> 5(S)-HETE [endoplasmic reticulum]

2637. MAR01035
   GSH [cytosol] <-> GSH [endoplasmic reticulum]

2638. MAR01143
   5-oxo-6-trans-LTB4 [cytosol] <-> 5-oxo-6-trans-LTB4 [endoplasmic reticulum]

2639. MAR01189
   5-oxo-(6E)-12-epi-LTB4 [cytosol] <-> 5-oxo-(6E)-12-epi-LTB4 [endoplasmic reticulum]

2640. MAR01240
   10,11-dihydro-20-trihydroxy-LTB4 [endoplasmic reticulum] -> 10,11-dihydro-20-trihydroxy-LTB4 [cytosol]

2641. MAR01252
   20-CoA-20-oxo-LTB4 [cytosol] <-> 20-CoA-20-oxo-LTB4 [endoplasmic reticulum]

2642. MAR01269
   10,11-dihydro-LTB4-CoA [cytosol] -> 10,11-dihydro-LTB4-CoA [endoplasmic reticulum]

2643. MAR01392, EC 1.14.99.1
   2 H+ [cytosol] + prostaglandin G1 [cytosol] <-> H2O [endoplasmic reticulum] + prostaglandin H1 [cytosol]
   Genes: PTGS2 or PTGS1

2644. MAR01937
   pregnenolone [cytosol] <-> pregnenolone [endoplasmic reticulum]

2645. MAR01998
   cortisol [cytosol] <-> cortisol [endoplasmic reticulum]

2646. MAR02039
   estrone [cytosol] <-> estrone [endoplasmic reticulum]

2647. MAR02066
   estrone-2,3-quinone [cytosol] <-> estrone-2,3-quinone [endoplasmic reticulum]

2648. MAR02081
   estrone-3,4-quinone [cytosol] <-> estrone-3,4-quinone [endoplasmic reticulum]

2649. MAR02092
   17beta-estradiol-3,4-quinone [cytosol] <-> 17beta-estradiol-3,4-quinone [endoplasmic reticulum]

2650. MAR02103
   17beta-estradiol-2,3-quinone [cytosol] <-> 17beta-estradiol-2,3-quinone [endoplasmic reticulum]

2651. MAR02554
   leukotriene B5 [cytosol] <-> leukotriene B5 [endoplasmic reticulum]

2652. MAR03953
   6-phospho-D-gluconate [cytosol] <-> 6-phospho-D-gluconate [endoplasmic reticulum]

2653. MAR04846
   AMP [cytosol] + ATP [endoplasmic reticulum] <-> AMP [endoplasmic reticulum] + ATP [cytosol]
   Evidence: PMID 14598172, 18406340, 9759482

2654. alpha-D-Glucose 6-phosphate ketol-isomerase (MAR04856)
   glucose-6-phosphate [cytosol] <-> glucose-6-phosphate [endoplasmic reticulum]
   Genes: SLC37A4
   Evidence: PMID 11879177, 12062448

2655. MAR04876
   ribose-5-phosphate [cytosol] <-> ribose-5-phosphate [endoplasmic reticulum]

2656. MAR04877
   ribulose-5-phosphate [cytosol] <-> ribulose-5-phosphate [endoplasmic reticulum]
   Evidence: PMID 16756494

2657. MAR04883
   H2O [cytosol] <-> H2O [endoplasmic reticulum]
   Evidence: PMID 3888072, 4684694

2658. MAR04894
   O2 [cytosol] <-> O2 [endoplasmic reticulum]

2659. ATP:ADP phosphatransferase (MAR04906)
   ADP [endoplasmic reticulum] + ATP [cytosol] -> ADP [cytosol] + ATP [endoplasmic reticulum]
   Genes: NME3 or NME4 or NME7 or AK9 or NME6 or NME1 or NME2
   Evidence: PMID 1459, 18406340, 8132483, 14598172

2660. MAR04913
   CoA [cytosol] <-> CoA [endoplasmic reticulum]
   Evidence: PMID 14598172

2661. MAR04917
   CO2 [cytosol] <-> CO2 [endoplasmic reticulum]
   Evidence: PMID 3888072, 911815

2662. MAR04941
   CMP [cytosol] <-> CMP [endoplasmic reticulum]
   Evidence: PMID 7325681

2663. MAR05012
   N-acetyl-D-mannosamine [endoplasmic reticulum] -> N-acetyl-D-mannosamine [extracellular]

2664. MAR05203
   apoB100 [cytosol] -> apoB100 [endoplasmic reticulum]
   Evidence: PMID 12006608

2665. MAR05205
   apoA1 [cytosol] -> apoA1 [endoplasmic reticulum]
   Evidence: PMID 12006608

2666. MAR05207
   apoC1 [cytosol] -> apoC1 [endoplasmic reticulum]
   Evidence: PMID 12006608

2667. MAR05209
   apoC2 [cytosol] -> apoC2 [endoplasmic reticulum]
   Evidence: PMID 12006608

2668. MAR05210
   apoC3 [cytosol] -> apoC3 [endoplasmic reticulum]
   Evidence: PMID 12006608

2669. MAR05211
   apoE [cytosol] -> apoE [endoplasmic reticulum]
   Evidence: PMID 12006608

2670. MAR05245
   VLDL [endoplasmic reticulum] -> VLDL [extracellular]

2671. MAR00006, EC 3.1.1.34, 3.1.1.23
   VLDL -> 10385 TAG-VLDL pool + VLDL remnant  (extracellular)
   Genes: MGLL or ABHD12 or SDC1 or ABHD6 or LPL or GPIHBP1

2672. triacylglycerol acylhydrolase (MAR00007), EC 3.1.1.34
   H2O + TAG-VLDL pool -> 1,2-diacylglycerol-VLDL pool + fatty acid-VLDL pool  (extracellular)
   Genes: LPL

2673. 1,2-diacyl-sn-glycerol acylhydrolase (MAR00008), EC 3.1.1.34
   1,2-diacylglycerol-VLDL pool + H2O -> 1-acylglycerol-VLDL pool + fatty acid-VLDL pool  (extracellular)
   Genes: LPL

2674. MAR00009
   1-acylglycerol-VLDL pool [extracellular] -> 1-acylglycerol-VLDL pool [cytosol]

2675. Triacylglycerol Transport (MAR01728), EC 3.1.6.2
   TAG-VLDL pool [extracellular] <-> TAG-VLDL pool [cytosol]

2676. TAG-VLDL pool transport (Cytosol to Endoplasmic reticulum) (MAR10041)
   TAG-VLDL pool [cytosol] <-> TAG-VLDL pool [endoplasmic reticulum]

2677. MAR05241
   VLDL remnant [extracellular] -> VLDL remnant [lysosome]
   Genes: LDLR

2678. MAR05342
   H+ [cytosol] + Pi [cytosol] <-> H+ [endoplasmic reticulum] + Pi [endoplasmic reticulum]
   Genes: SLC17A7 or SLC17A3
   Evidence: PMID 8691743

2679. MAR05347
   PPi [cytosol] <-> PPi [endoplasmic reticulum]
   Evidence: PMID 3031070, 6253473

2680. MAR05354
   CDP-choline [cytosol] <-> CDP-choline [endoplasmic reticulum]

2681. MAR06386
   glucose-6-phosphate [cytosol] + Pi [endoplasmic reticulum] -> glucose-6-phosphate [endoplasmic reticulum] + Pi [cytosol]
   Genes: SLC37A4
   Evidence: PMID 12811562

2682. MAR06387
   Na+ [cytosol] + Pi [cytosol] <-> Na+ [endoplasmic reticulum] + Pi [endoplasmic reticulum]
   Evidence: PMID 17466261

2683. MAR06388
   Pi [endoplasmic reticulum] + PPi [cytosol] <-> Pi [cytosol] + PPi [endoplasmic reticulum]
   Evidence: PMID 8691743

2684. MAR06425
   alpha-tocotrienol [cytosol] <-> alpha-tocotrienol [endoplasmic reticulum]

2685. MAR06430
   13-carboxy-alpha-tocotrienol [endoplasmic reticulum] -> 13-carboxy-alpha-tocotrienol [cytosol]

2686. MAR06431
   13-carboxy-alpha-tocotrienol [cytosol] -> 13-carboxy-alpha-tocotrienol [mitochondria]

2687. MAR06445
   13-carboxy-gamma-tocotrienol [endoplasmic reticulum] -> 13-carboxy-gamma-tocotrienol [cytosol]

2688. MAR06446
   13-carboxy-gamma-tocotrienol [cytosol] -> 13-carboxy-gamma-tocotrienol [mitochondria]

2689. MAR06463
   gamma-tocopherol [cytosol] <-> gamma-tocopherol [endoplasmic reticulum]

2690. MAR06468
   13-carboxy-gamma-tocopherol [cytosol] <-> 13-carboxy-gamma-tocopherol [endoplasmic reticulum]

2691. MAR06475
   alpha-tocopherol [cytosol] <-> alpha-tocopherol [endoplasmic reticulum]

2692. MAR06480
   13-carboxy-alpha-tocopherol [endoplasmic reticulum] -> 13-carboxy-alpha-tocopherol [cytosol]

2693. MAR06481
   13-carboxy-alpha-tocopherol [cytosol] -> 13-carboxy-alpha-tocopherol [mitochondria]

2694. MAR07257
   dolichyl-phosphate [endoplasmic reticulum] -> dolichyl-phosphate [cytosol]

2695. MAR07272
   dolichyl-phosphate-D-mannose [cytosol] -> dolichyl-phosphate-D-mannose [endoplasmic reticulum]

2696. MAR07273
   G00006 [cytosol] -> G00006 [endoplasmic reticulum]

2697. MAR07766
   SAM [cytosol] <-> SAM [endoplasmic reticulum]

2698. MAR07768
   SAH [cytosol] <-> SAH [endoplasmic reticulum]

2699. MAR07772
   NAD+ [endoplasmic reticulum] -> NAD+ [cytosol]

2700. MAR07776
   NADH [cytosol] -> NADH [endoplasmic reticulum]

2701. MAR07778
   NADP+ [endoplasmic reticulum] -> NADP+ [cytosol]

2702. MAR07780
   NADPH [cytosol] -> NADPH [endoplasmic reticulum]

2703. MAR07784
   AMP [cytosol] <-> AMP [endoplasmic reticulum]

2704. MAR07789
   FADH2 [cytosol] -> FADH2 [endoplasmic reticulum]

2705. MAR07791
   FAD [endoplasmic reticulum] -> FAD [cytosol]

2706. MAR07929
   11-deoxycortisol [cytosol] <-> 11-deoxycortisol [endoplasmic reticulum]

2707. MAR07933
   11-deoxycorticosterone [cytosol] <-> 11-deoxycorticosterone [endoplasmic reticulum]

2708. MAR07947
   pregnenolone sulfate [cytosol] <-> pregnenolone sulfate [endoplasmic reticulum]

2709. MAR07953
   dehydroepiandrosterone [cytosol] <-> dehydroepiandrosterone [endoplasmic reticulum]

2710. MAR07956
   testosterone [cytosol] <-> testosterone [endoplasmic reticulum]

2711. MAR07960
   6beta-hydroxytestosterone [cytosol] <-> 6beta-hydroxytestosterone [endoplasmic reticulum]

2712. MAR07963
   estrone-glucuronide [cytosol] <-> estrone-glucuronide [endoplasmic reticulum]

2713. MAR07966
   androsterone-glucuronide [cytosol] <-> androsterone-glucuronide [endoplasmic reticulum]

2714. MAR07969
   estradiol-17beta [cytosol] <-> estradiol-17beta [endoplasmic reticulum]

2715. MAR07981
   etiocholan-3alpha-ol-17-one 3-glucuronide [cytosol] <-> etiocholan-3alpha-ol-17-one 3-glucuronide [endoplasmic reticulum]

2716. MAR07983
   estriol [cytosol] <-> estriol [endoplasmic reticulum]

2717. MAR07985
   16-glucuronide-estriol [cytosol] <-> 16-glucuronide-estriol [endoplasmic reticulum]

2718. MAR07988
   5-alpha-dihydrotestosterone [cytosol] <-> 5-alpha-dihydrotestosterone [endoplasmic reticulum]

2719. MAR07989
   5alpha-dihydrotestosterone-glucuronide [cytosol] <-> 5alpha-dihydrotestosterone-glucuronide [endoplasmic reticulum]

2720. MAR08030
   N6,N6,N6-trimethyl-L-lysine [endoplasmic reticulum] -> N6,N6,N6-trimethyl-L-lysine [cytosol]

2721. Transport of N6, N6, N6-Trimethyl-L-Lysine, Diffusion (MAR10405)
   N6,N6,N6-trimethyl-L-lysine [cytosol] <-> N6,N6,N6-trimethyl-L-lysine [extracellular]

2722. MAR08058
   ebastine [cytosol] <-> ebastine [endoplasmic reticulum]

2723. MAR08060
   hydroxylated-ebastine [cytosol] <-> hydroxylated-ebastine [endoplasmic reticulum]

2724. MAR08234
   sphingosine-1-phosphate [cytosol] <-> sphingosine-1-phosphate [endoplasmic reticulum]

2725. MAR08236
   sphingosine [cytosol] <-> sphingosine [endoplasmic reticulum]

2726. MAR08239
   sphinganine-1-phosphate [cytosol] <-> sphinganine-1-phosphate [endoplasmic reticulum]

2727. MAR08347
   L-gulono-1,4-lactone [cytosol] -> L-gulono-1,4-lactone [endoplasmic reticulum]

2728. MAR08350
   D-glucurono-6,3-lactone [cytosol] <-> D-glucurono-6,3-lactone [endoplasmic reticulum]

2729. MAR08351
   L-gulonate [endoplasmic reticulum] -> L-gulonate [cytosol]

2730. MAR08358
   acetaldehyde [cytosol] <-> acetaldehyde [endoplasmic reticulum]

2731. MAR08382
   glucosaminyl-acylphosphatidylinositol [cytosol] -> glucosaminyl-acylphosphatidylinositol [endoplasmic reticulum]

2732. MAR08594
   androsterone [cytosol] <-> androsterone [endoplasmic reticulum]

2733. MAR08651
   carbamoyl-phosphate [cytosol] + Pi [cytosol] + PPi [cytosol] <-> carbamoyl-phosphate [endoplasmic reticulum] + Pi [endoplasmic reticulum] + PPi [endoplasmic reticulum]

2734. MAR08681
   corticosterone [cytosol] <-> corticosterone [endoplasmic reticulum]

2735. MAR08715
   retinoyl-glucuronide [endoplasmic reticulum] -> retinoyl-glucuronide [cytosol]

2736. MAR08714
   retinoyl-glucuronide [cytosol] -> retinoyl-glucuronide [extracellular]

2737. MAR08716
   13-cis-retinoate [cytosol] -> 13-cis-retinoate [endoplasmic reticulum]

2738. MAR08719
   13-cis-retinoyl-glucuronide [endoplasmic reticulum] -> 13-cis-retinoyl-glucuronide [cytosol]

2739. MAR08718
   13-cis-retinoyl-glucuronide [cytosol] -> 13-cis-retinoyl-glucuronide [extracellular]

2740. MAR08851
   testosterone glucuronide [cytosol] <-> testosterone glucuronide [endoplasmic reticulum]

2741. MAR08855
   thromboxane A2 [cytosol] <-> thromboxane A2 [endoplasmic reticulum]

2742. MAR08906
   4-hydroxy-17beta-estradiol [cytosol] <-> 4-hydroxy-17beta-estradiol [endoplasmic reticulum]

2743. MAR08919
   mannose [endoplasmic reticulum] -> mannose [cytosol]

2744. MAR08921
   methanol [cytosol] <-> methanol [endoplasmic reticulum]

2745. MAR09625
   1,2-diacylglycerol-LD-PE pool [endoplasmic reticulum] -> 1,2-diacylglycerol-LD-PE pool [cytosol]

2746. MAR09627
   LacCer pool [endoplasmic reticulum] <-> LacCer pool [cytosol]

2747. MAR09640
   LacCer pool [cytosol] <-> LacCer pool [extracellular]

2748. MAR08202
   LacCer pool [cytosol] <-> LacCer pool [lysosome]

2749. MAR08145
   LacCer pool [cytosol] <-> LacCer pool [Golgi apparatus]

2750. MAR09628
   GSSG [endoplasmic reticulum] <-> GSSG [cytosol]

2751. Oxidized Glutathione Irreversible Active Transport (Rbc) (MAR11312)
   ATP [cytosol] + GSSG [cytosol] + H2O [cytosol] -> ADP [cytosol] + GSSG [extracellular] + H+ [cytosol] + Pi [cytosol]
   Evidence: PMID 21749716

2752. MAR09629
   gpi_sig [endoplasmic reticulum] <-> gpi_sig [cytosol]

2753. MAR09635
   gpi_sig [cytosol] <-> gpi_sig [extracellular]

2754. MAR09630
   m3gacpail_prot heparan sulfate [endoplasmic reticulum] <-> m3gacpail_prot heparan sulfate [cytosol]

2755. MAR09658
   m3gacpail_prot heparan sulfate [cytosol] <-> m3gacpail_prot heparan sulfate [extracellular]

2756. MAR09631
   mem2emgacpail_prot heparan sulfate [endoplasmic reticulum] <-> mem2emgacpail_prot heparan sulfate [cytosol]

2757. MAR09663
   mem2emgacpail_prot heparan sulfate [cytosol] <-> mem2emgacpail_prot heparan sulfate [extracellular]

2758. MAR09632
   dem2emgacpail_prot heparan sulfate [endoplasmic reticulum] <-> dem2emgacpail_prot heparan sulfate [cytosol]

2759. MAR09654
   dem2emgacpail_prot heparan sulfate [cytosol] <-> dem2emgacpail_prot heparan sulfate [extracellular]

2760. MAR09633
   dgpi_prot heparan sulfate [endoplasmic reticulum] <-> dgpi_prot heparan sulfate [cytosol]

2761. MAR09653
   dgpi_prot heparan sulfate [cytosol] <-> dgpi_prot heparan sulfate [extracellular]

2762. MAR09634
   ethanolamine-phosphate [endoplasmic reticulum] <-> ethanolamine-phosphate [cytosol]

2763. Transport of Ethanolamine Phosphate (MAR09827)
   ethanolamine-phosphate [extracellular] <-> ethanolamine-phosphate [cytosol]

2764. MAR09716
   deoxycholoyl-CoA [endoplasmic reticulum] <-> deoxycholoyl-CoA [cytosol]

2765. MAR01836
   deoxycholoyl-CoA [cytosol] <-> deoxycholoyl-CoA [peroxisome]

2766. MAR09724
   phosphatidate-LD-PC pool [endoplasmic reticulum] -> phosphatidate-LD-PC pool [cytosol]

2767. MAR09732
   glycophosphatidylinositol-(GPI)-anchored-protein-precursor [endoplasmic reticulum] <-> glycophosphatidylinositol-(GPI)-anchored-protein-precursor [cytosol]

2768. MAR09731
   glycophosphatidylinositol-(GPI)-anchored-protein-precursor [cytosol] <-> glycophosphatidylinositol-(GPI)-anchored-protein-precursor [extracellular]

2769. 10-Formyltetrahydrofolate Mitochondrial Transport via Diffusion (MAR00038)
   10-formyl-THF [cytosol] <-> 10-formyl-THF [mitochondria]
   Evidence: PMID 11375437

2770. 5-Hydroxy-L-Tryptophan Secretion via Secretory Vesicle (ATP Driven) (MAR00052), EC 1.13.11.52
   5-hydroxy-L-tryptophan [cytosol] + ATP [cytosol] + H2O [cytosol] -> 5-hydroxy-L-tryptophan [extracellular] + ADP [cytosol] + H+ [cytosol] + Pi [cytosol]
   Genes: SLC18A1 or SLC18A2
   Evidence: PMID 12827358, 15383652

2771. Cholesterol Precursor Intracellular Transport (MAR00054)
   provitamin D3 [endoplasmic reticulum] <-> provitamin D3 [cytosol]

2772. Transport of Cholesta-5, 7-Dien-3Beta-Ol, Active Transport (MAR09988), EC 3.1.1.4
   ATP [cytosol] + H2O [cytosol] + provitamin D3 [cytosol] -> ADP [cytosol] + H+ [cytosol] + Pi [cytosol] + provitamin D3 [extracellular]

2773. Transport of Cholesta-5, 7-Dien-3Beta-Ol, Diffusion (MAR09989), EC 3.1.1.4
   provitamin D3 [cytosol] <-> provitamin D3 [extracellular]

2774. Acetyl Coenzyme A Transport (MAR00057)
   acetyl-CoA [cytosol] <-> acetyl-CoA [endoplasmic reticulum]
   Genes: SLC33A1

2775. Fatty Acid Intracellular Transport (MAR00063)
   (7Z,10Z,13Z,16Z)-docosatetraenoyl-CoA [cytosol] <-> (7Z,10Z,13Z,16Z)-docosatetraenoyl-CoA [peroxisome]

2776. Adrenaline Secretion via Secretory Vesicle (ATP Driven) (MAR00065)
   adrenaline [cytosol] + ATP [cytosol] + H2O [cytosol] -> ADP [cytosol] + adrenaline [extracellular] + H+ [cytosol] + Pi [cytosol]
   Genes: SLC18A1 or SLC18A2
   Evidence: PMID 12827358, 15383652

2777. V-Type ATPase, H+ Transporting, Lysosomal (MAR00080), EC 3.6.3.14
   ATP [cytosol] + H2O [cytosol] -> ADP [cytosol] + H+ [lysosome] + Pi [cytosol]
   Genes: ((ATP6V0A4 and ATP6V0E1 and ATP6V0B and ATP6V0D2 and ATP6V0C) or (ATP6V0E1 and ATP6V0B and ATP6V0D2 and ATP6V0A2 and ATP6V0C) or (ATP6V0A4 and ATP6V0E1 and ATP6V0B and ATP6V0D1 and ATP6V0C) or (ATP6V0A1 and ATP6V0E1 and ATP6V0B and ATP6V0D2 and ATP6V0C) or (ATP6V0A1 and ATP6V0E1 and ATP6V0B and ATP6V0D1 and ATP6V0C) or (TCIRG1 and ATP6V0E1 and ATP6V0B and ATP6V0D1 and ATP6V0C) or (ATP6V0E1 and ATP6V0B and ATP6V0D1 and ATP6V0A2 and ATP6V0C) or (TCIRG1 and ATP6V0E1 and ATP6V0B and ATP6V0D2 and ATP6V0C)) and ((ATP6V1H and ATP6V1D and ATP6V1A and ATP6V1F and ATP6V1G1 and ATP6V1B2 and ATP6V1C1 and ATP6V1E2) or (ATP6V1H and ATP6V1D and ATP6V1A and ATP6V1B1 and ATP6V1F and ATP6V1G1 and ATP6V1C1 and ATP6V1E2) or (ATP6V1H and ATP6V1D and ATP6V1A and ATP6V1F and ATP6V1G1 and ATP6V1C2 and ATP6V1B2 and ATP6V1E2) or (ATP6V1H and ATP6V1D and ATP6V1A and ATP6V1F and ATP6V1E1 and ATP6V1G1 and ATP6V1B2 and ATP6V1C1) or (ATP6V1H and ATP6V1D and ATP6V1A and ATP6V1B1 and ATP6V1F and ATP6V1E1 and ATP6V1G1 and ATP6V1C1) or (ATP6V1H and ATP6V1D and ATP6V1A and ATP6V1F and ATP6V1B2 and ATP6V1C1 and ATP6V1G2 and ATP6V1E2) or (ATP6V1H and ATP6V1D and ATP6V1A and ATP6V1F and ATP6V1C2 and ATP6V1B2 and ATP6V1G2 and ATP6V1E2) or (ATP6V1H and ATP6V1D and ATP6V1A and ATP6V1F and ATP6V1E1 and ATP6V1B2 and ATP6V1C1 and ATP6V1G2) or (ATP6V1H and ATP6V1D and ATP6V1A and ATP6V1B1 and ATP6V1F and ATP6V1E1 and ATP6V1G3 and ATP6V1C1) or (ATP6V1H and ATP6V1D and ATP6V1A and ATP6V1F and ATP6V1C2 and ATP6V1B2 and ATP6V1G3 and ATP6V1E2) or (ATP6V1H and ATP6V1D and ATP6V1A and ATP6V1B1 and ATP6V1F and ATP6V1E1 and ATP6V1C2 and ATP6V1G2) or (ATP6V1H and ATP6V1D and ATP6V1A and ATP6V1B1 and ATP6V1F and ATP6V1C2 and ATP6V1G2 and ATP6V1E2) or (ATP6V1H and ATP6V1D and ATP6V1A and ATP6V1B1 and ATP6V1F and ATP6V1E1 and ATP6V1C1 and ATP6V1G2) or (ATP6V1H and ATP6V1D and ATP6V1A and ATP6V1F and ATP6V1B2 and ATP6V1G3 and ATP6V1C1 and ATP6V1E2) or (ATP6V1H and ATP6V1D and ATP6V1A and ATP6V1F and ATP6V1E1 and ATP6V1B2 and ATP6V1G3 and ATP6V1C1) or (ATP6V1H and ATP6V1D and ATP6V1A and ATP6V1B1 and ATP6V1F and ATP6V1C1 and ATP6V1G2 and ATP6V1E2) or (ATP6V1H and ATP6V1D and ATP6V1A and ATP6V1B1 and ATP6V1F and ATP6V1G3 and ATP6V1C1 and ATP6V1E2) or (ATP6V1H and ATP6V1D and ATP6V1A and ATP6V1F and ATP6V1E1 and ATP6V1C2 and ATP6V1B2 and ATP6V1G3) or (ATP6V1H and ATP6V1D and ATP6V1A and ATP6V1F and ATP6V1E1 and ATP6V1C2 and ATP6V1B2 and ATP6V1G2) or (ATP6V1H and ATP6V1D and ATP6V1A and ATP6V1B1 and ATP6V1F and ATP6V1E1 and ATP6V1C2 and ATP6V1G3) or (ATP6V1H and ATP6V1D and ATP6V1A and ATP6V1B1 and ATP6V1F and ATP6V1C2 and ATP6V1G3 and ATP6V1E2) or (ATP6V1H and ATP6V1D and ATP6V1A and ATP6V1B1 and ATP6V1F and ATP6V1G1 and ATP6V1C2 and ATP6V1E2) or (ATP6V1H and ATP6V1D and ATP6V1A and ATP6V1B1 and ATP6V1F and ATP6V1E1 and ATP6V1G1 and ATP6V1C2) or (ATP6V1H and ATP6V1D and ATP6V1A and ATP6V1F and ATP6V1E1 and ATP6V1G1 and ATP6V1C2 and ATP6V1B2))
   Evidence: PMID 10224039, 12628346

2778. Beta-Tocopherol (Vit. E) Transport (MAR00098)
   Beta-Tocopherol [extracellular] -> Beta-Tocopherol [cytosol]

2779. Benzoate Transport (Diffusion) (MAR00099), EC 3.5.1.6
   benzoate [extracellular] <-> benzoate [cytosol]

2780. Benzene Transporter, Endoplasmic Reticulum (MAR00100)
   benzoate [cytosol] <-> benzoate [endoplasmic reticulum]

2781. Intracellular Transport of Benzoate (MAR11297)
   benzoate [cytosol] <-> benzoate [mitochondria]

2782. Intracellular Transport (MAR00120), EC 1.1.1.197
   CDP-diacylglycerol-LD-PI pool [cytosol] <-> CDP-diacylglycerol-LD-PI pool [mitochondria]

2783. Fatty Acid Intracellular Transport (MAR00127)
   (7Z,10Z,13Z,16Z,19Z)-docosapentaenoyl-CoA [cytosol] <-> (7Z,10Z,13Z,16Z,19Z)-docosapentaenoyl-CoA [peroxisome]

2784. CO2 Nuclear Transport via Diffusion (MAR00130)
   CO2 [nucleus] <-> CO2 [cytosol]

2785. Crmp Hs Transport (MAR00136), EC 2.7.7.15
   ceramide-1P pool [cytosol] <-> ceramide-1P pool [extracellular]
   Evidence: PMID 15585321

2786. Carnitine Transport Peroxisome to Mitochondria (MAR00138)
   4,8-dimethylnonanoylcarnitine [peroxisome] <-> 4,8-dimethylnonanoylcarnitine [mitochondria]
   Evidence: PMID 12814641, 15464416

2787. Transport of Diacylglycerol, Endoplasmatic Reticulum (MAR00140), EC 3.5.4.4
   1,2-diacylglycerol-LD-TAG pool [endoplasmic reticulum] -> 1,2-diacylglycerol-LD-TAG pool [cytosol]

2788. Dihydrofolate Reversible Mitochondrial Transport (MAR00229), EC 2.8.2.2
   dihydrofolate [cytosol] <-> dihydrofolate [mitochondria]
   Evidence: PMID 11375437

2789. Lipid, Flip-Flop Intracellular Transport (MAR01051), EC 6.3.2.17
   farnesyl-PP [peroxisome] <-> farnesyl-PP [cytosol]
   Evidence: PMID 12840657

2790. Transport of Farnesyl Diphosphate into the Endoplasmic Reticulum (MAR08970)
   farnesyl-PP [cytosol] <-> farnesyl-PP [endoplasmic reticulum]
   Note: required for cholesterol synthesis in E.R.

2791. Lipid, Flip-Flop Intracellular Transport (MAR01052), EC 6.3.2.17
   farnesyl-PP [peroxisome] <-> farnesyl-PP [endoplasmic reticulum]
   Evidence: PMID 12121718, 12840657, 14713247

2792. Blood Group Intracellular Transport (MAR01056)
   Ley Glycolipid [extracellular] <-> Ley Glycolipid [cytosol]

2793. Blood Group Intracellular Transport (MAR01060)
   Ley Glycolipid [Golgi apparatus] <-> Ley Glycolipid [cytosol]

2794. Blood Group Intracellular Transport (MAR01076)
   Leb Glycolipid [extracellular] <-> Leb Glycolipid [cytosol]

2795. Blood Group Intracellular Transport (MAR01078), EC 3.2.1.51
   Leb Glycolipid [Golgi apparatus] <-> Leb Glycolipid [cytosol]

2796. Transport of Galactosyl Glucosyl Ceramide (MAR01348), EC 3.2.1.23
   Galactosyl Glucosyl Ceramide [cytosol] <-> Galactosyl Glucosyl Ceramide [Golgi apparatus]

2797. Transport of Galactosyl Glucosyl Ceramide (MAR01349), EC 3.2.1.23
   Galactosyl Glucosyl Ceramide [cytosol] <-> Galactosyl Glucosyl Ceramide [lysosome]

2798. Transport of Guanosine-5'-Diphosphate (MAR01369), EC 2.1.2.10
   GDP [cytosol] <-> GDP [Golgi apparatus]

2799. Secretion of L-Glycerate (MAR01385), EC 1.2.3.5
   (S)-Glycerate [cytosol] -> (S)-Glycerate [extracellular]
   Evidence: PMID 9604805

2800. Transport of Trans-Hexadec-2-Enoyl Coenzyme A (MAR01438)
   (2E)-hexadecenoyl-CoA [cytosol] <-> (2E)-hexadecenoyl-CoA [peroxisome]

2801. H+/K+ Gastric/Non-Gastric P-ATPase And ABC ATPase (MAR01444), EC 3.6.3.10
   ATP [cytosol] + H2O [cytosol] + K+ [extracellular] + 2 Na+ [cytosol] -> ADP [cytosol] + H+ [cytosol] + K+ [cytosol] + 2 Na+ [extracellular] + Pi [cytosol]
   Genes: ATP12A and ATP4B
   Evidence: PMID 2160952, 7900835

2802. Hydroxymethylglutaryl Coenzyme A Reversible Peroxisomal Transport (MAR01447)
   HMG-CoA [cytosol] <-> HMG-CoA [peroxisome]
   Evidence: PMID 14713247

2803. 4-Hydroxyretinoic Acid Transport, Nuclear (MAR01455)
   4-hydroxyretinoic acid [cytosol] <-> 4-hydroxyretinoic acid [nucleus]
   Evidence: PMID 1503811

2804. H Transporter, Endoplasmic Reticulum (MAR01461)
   H+ [cytosol] <-> H+ [endoplasmic reticulum]

2805. H Transporter, Peroxisome (MAR01462)
   H+ [cytosol] <-> H+ [peroxisome]

2806. Hypoxanthine Faciliated Transport from Lysosome (MAR01463)
   hypoxanthine [lysosome] <-> hypoxanthine [cytosol]
   Genes: SLC29A3
   Evidence: PMID 12838422, 15701636, 2925670

2807. MAR04848
   hypoxanthine [cytosol] <-> hypoxanthine [extracellular]
   Genes: SLC29A2
   Evidence: PMID 12838422, 168203, 3728675, 8438778, 12006583, 14747464, 16595656, 17187757, 17279066, 6778226, 7479738, 7419607, 1260500

2808. MAR08754
   hypoxanthine [cytosol] -> hypoxanthine [peroxisome]

2809. Transport of Inosine, Faciliated, Lysosomal (MAR01466)
   inosine [lysosome] <-> inosine [cytosol]
   Genes: SLC29A3
   Evidence: PMID 12838422, 15701636, 2925670

2810. MAR04844, EC 2.3.1.85
   adenosine [cytosol] + inosine [extracellular] <-> adenosine [extracellular] + inosine [cytosol]
   Genes: FASN
   Evidence: PMID 1550832, 8438778

2811. MAR04845
   adenosine [extracellular] + Na+ [extracellular] -> adenosine [cytosol] + Na+ [cytosol]
   Genes: SLC28A2 or SLC28A1 or SLC28A3
   Evidence: PMID 12856181, 10772724

2812. MAR05032
   adenosine [cytosol] <-> adenosine [extracellular]
   Genes: SLC29A1 or SLC29A4 or SLC29A2
   Evidence: PMID 12838422, 12006583, 14747464, 16595656, 17187757, 17279066, 7479738

2813. MAR06355
   adenosine [extracellular] + 2 Na+ [extracellular] -> adenosine [cytosol] + 2 Na+ [cytosol]
   Genes: SLC28A3
   Evidence: PMID 12856181

2814. MAR05031
   adenosine [cytosol] <-> adenosine [mitochondria]
   Genes: SLC29A1
   Evidence: PMID 12838422, 12006583, 14747464, 16595656, 17187757, 17279066, 7479738

2815. MAR07714
   adenosine [cytosol] <-> adenosine [lysosome]
   Genes: SLC29A3

2816. Adenosine Transport Cnt3 (MAR11395)
   adenosine [extracellular] + H+ [extracellular] <-> adenosine [cytosol] + H+ [cytosol]
   Genes: SLC29A4 or SLC28A3

2817. MAR05042
   inosine [cytosol] <-> inosine [extracellular]
   Genes: SLC29A1 or SLC29A2
   Evidence: PMID 12838422, 12006583, 14747464, 16595656, 17187757, 17279066, 7479738

2818. MAR06353
   inosine [extracellular] + Na+ [extracellular] -> inosine [cytosol] + Na+ [cytosol]
   Genes: SLC28A2 or SLC28A3
   Evidence: PMID 12856181, 10772724

2819. MAR08910
   inosine [cytosol] <-> inosine [mitochondria]
   Genes: SLC29A1

2820. Inosine Transport in via Proton Symport, Reversible (MAR11415)
   H+ [extracellular] + inosine [extracellular] <-> H+ [cytosol] + inosine [cytosol]
   Genes: SLC28A3

2821. MAR06357
   inosine [extracellular] + 2 Na+ [extracellular] -> inosine [cytosol] + 2 Na+ [cytosol]
   Genes: SLC28A3
   Evidence: PMID 12856181

2822. Isopentenyl Diphosphate Transport, Endoplasmatic Reticulum (MAR01469), EC 5.3.3.2
   isopentenyl-pPP [endoplasmic reticulum] <-> isopentenyl-pPP [cytosol]
   Evidence: PMID 11111079

2823. MAR03948
   isopentenyl-pPP [cytosol] <-> isopentenyl-pPP [peroxisome]

2824. Lactose Transport from Golgi to Extracellular (Via Vesicle) (MAR01476), EC 1.14.13.9
   lactose [Golgi apparatus] -> lactose [extracellular]

2825. Lysophosphatidylcholine Transport (MAR01499)
   2-lysolecithin pool [extracellular] <-> 2-lysolecithin pool [cytosol]
   Evidence: PMID 9430701

2826. Monoacylglycerol 2 Transport (MAR01514), EC 1.2.1.5
   1-acylglycerol-3P pool [extracellular] <-> 1-acylglycerol-3P pool [cytosol]
   Evidence: PMID 10344773

2827. Sodium Transport (Uniport) (MAR01527)
   Na+ [extracellular] <-> Na+ [cytosol]
   Genes: SCN1A or SCN2A or SCN3A or SCN4A or SCN5A or SCN7A or SCN8A or SCN9A or SCN10A or SCN11A or HCN1 or HCN4 or TPCN1 or TPCN2 or NALCN or (SCNN1A and SCNN1B and SCNN1G) or SCNN1D
   Evidence: PMID 10893432, 11024018, 11034615, 12679487, 12748858, 1372904, 15546855, 2490366, 7537337, 7789985, 8063771, 8559252, 8806637, 9341168, 22573384, 26772908

2828. Sodium/Ammonium Proton Antiporter (MAR01528)
   Na+ [cytosol] + NH4+ [extracellular] <-> Na+ [extracellular] + NH4+ [cytosol]
   Genes: SLC9A3 or SLC9A1 or SLC9A2
   Evidence: PMID 10444453, 12845533, 2536298, 2581505, 7631746, 8199403, 8595899

2829. Transport of Ammonium ion via Proton Antiport (MAR01534), EC 2.7.4.6
   H+ [extracellular] + NH4+ [cytosol] <-> H+ [cytosol] + NH4+ [extracellular]
   Genes: RHAG or RHBG
   Evidence: PMID 10444453, 11024028, 12920597, 1417776, 14966114, 15284342, 8595899